Pathway: Metabolic pathways - Encephalitozoon romaleae (part 1 of 2)
KEGG pathway ero01100
Organism: Encephalitozoon romaleae (Eukaryotes > Fungi > Fungi incertae sedis > Microsporidia)
Derived from the reference map by orthology, which does not show that the pathway is active here.
Class: Pathway map

## Glycolysis (Embden-Meyerhof pathway), glucose => pyruvate (module M00001, complete in this genome)
1. alpha-D-Glucose <=> alpha-D-Glucose 6-phosphate. ATP + alpha-D-Glucose <=> ADP + alpha-D-Glucose 6-phosphate (R01786, EC 2.7.1.1). Catalysed by hexokinase: EROM_111430.
2. alpha-D-Glucose 6-phosphate <=> D-Fructose 6-phosphate (R13199, EC 5.3.1.9). Catalysed by glucose-6-phosphate isomerase: EROM_050660.
3. D-Fructose 6-phosphate <=> D-Fructose 1,6-bisphosphate. ATP + D-Fructose 6-phosphate <=> ADP + D-Fructose 1,6-bisphosphate (R00756, EC 2.7.1.11). Catalysed by 6-phosphofructokinase 1: EROM_030580.
4. D-Fructose 1,6-bisphosphate <=> Glycerone phosphate + D-Glyceraldehyde 3-phosphate (R01068, EC 4.1.2.13). Catalysed by fructose-bisphosphate aldolase, class I: EROM_010030.
5. Glycerone phosphate <=> D-Glyceraldehyde 3-phosphate. D-Glyceraldehyde 3-phosphate <=> Glycerone phosphate (R01015, EC 5.3.1.1). Catalysed by triosephosphate isomerase (TIM): EROM_110100.
6. D-Glyceraldehyde 3-phosphate <=> 3-Phospho-D-glyceroyl phosphate. D-Glyceraldehyde 3-phosphate + Orthophosphate + NAD+ <=> 3-Phospho-D-glyceroyl phosphate + NADH + H+ (R01061, EC 1.2.1.12). Catalysed by glyceraldehyde 3-phosphate dehydrogenase (phosphorylating): EROM_070750.
7. 3-Phospho-D-glyceroyl phosphate <=> 3-Phospho-D-glycerate. ATP + 3-Phospho-D-glycerate <=> ADP + 3-Phospho-D-glyceroyl phosphate (R01512, EC 2.7.2.3). Catalysed by phosphoglycerate kinase: EROM_050290.
8. 3-Phospho-D-glycerate <=> 2-Phospho-D-glycerate. 2-Phospho-D-glycerate <=> 3-Phospho-D-glycerate (R01518, EC 5.4.2.12). Catalysed by 2,3-bisphosphoglycerate-independent phosphoglycerate mutase: EROM_100940.
9. 2-Phospho-D-glycerate <=> Phosphoenolpyruvate. 2-Phospho-D-glycerate <=> Phosphoenolpyruvate + H2O (R00658, EC 4.2.1.11). Catalysed by enolase 1/2/3: EROM_101580.
10. Phosphoenolpyruvate <=> Pyruvate. ATP + Pyruvate <=> ADP + Phosphoenolpyruvate (R00200, EC 2.7.1.40). Catalysed by pyruvate kinase: EROM_091040.

## Deoxyribonucleotide biosynthesis, ADP/GDP/CDP/UDP => dATP/dGTP/dCTP/dUTP (module M00053, complete in this genome)
1. ADP <=> dADP. dADP + Thioredoxin disulfide + H2O <=> Thioredoxin + ADP (R02017, EC 1.17.4.1). Catalysed by ribonucleoside-diphosphate reductase subunit M1: EROM_100800; ribonucleoside-diphosphate reductase subunit M2: EROM_060660.
2. dADP <=> dATP. ATP + dADP <=> ADP + dATP (R01137, EC 2.7.4.6). Catalysed by nucleoside-diphosphate kinase: EROM_061520.
3. New starting compound: GDP <=> dGDP. dGDP + Thioredoxin disulfide + H2O <=> GDP + Thioredoxin (R02019, EC 1.17.4.1). Catalysed by ribonucleoside-diphosphate reductase subunit M1: EROM_100800; ribonucleoside-diphosphate reductase subunit M2: EROM_060660.
4. dGDP <=> dGTP. ATP + dGDP <=> ADP + dGTP (R01857, EC 2.7.4.6). Catalysed by nucleoside-diphosphate kinase: EROM_061520.
5. New starting compound: CDP <=> dCDP. dCDP + Thioredoxin disulfide + H2O <=> Thioredoxin + CDP (R02024, EC 1.17.4.1). Catalysed by ribonucleoside-diphosphate reductase subunit M1: EROM_100800; ribonucleoside-diphosphate reductase subunit M2: EROM_060660.
6. dCDP <=> dCTP. ATP + dCDP <=> ADP + dCTP (R02326, EC 2.7.4.6). Catalysed by nucleoside-diphosphate kinase: EROM_061520.
7. New starting compound: UDP <=> dUDP. dUDP + Thioredoxin disulfide + H2O <=> Thioredoxin + UDP (R02018, EC 1.17.4.1). Catalysed by ribonucleoside-diphosphate reductase subunit M1: EROM_100800; ribonucleoside-diphosphate reductase subunit M2: EROM_060660.
8. dUDP <=> dUTP. ATP + dUDP <=> ADP + dUTP (R02331, EC 2.7.4.6). Catalysed by nucleoside-diphosphate kinase: EROM_061520.

## Pentose phosphate pathway, oxidative phase, glucose-6P => ribulose-5P (module M00006, complete in this genome)
1. beta-D-Glucose 6-phosphate <=> D-Glucono-1,5-lactone 6-phosphate. beta-D-Glucose 6-phosphate + NADP+ <=> D-Glucono-1,5-lactone 6-phosphate + NADPH + H+ (R02736, EC 1.1.1.363, 1.1.1.49). Catalysed by glucose-6-phosphate 1-dehydrogenase: EROM_081820. Alternatively: beta-D-Glucose 6-phosphate + NAD+ <=> D-Glucono-1,5-lactone 6-phosphate + NADH + H+ (R10907, EC 1.1.1.363). Catalysed by glucose-6-phosphate 1-dehydrogenase: EROM_081820.
2. D-Glucono-1,5-lactone 6-phosphate <=> 6-Phospho-D-gluconate. D-Glucono-1,5-lactone 6-phosphate + H2O <=> 6-Phospho-D-gluconate (R02035, EC 3.1.1.31). Catalysed by 6-phosphogluconolactonase: EROM_040670.
3. 6-Phospho-D-gluconate <=> D-Ribulose 5-phosphate. 6-Phospho-D-gluconate + NADP+ <=> D-Ribulose 5-phosphate + CO2 + NADPH + H+ (R01528, EC 1.1.1.44). Catalysed by 6-phosphogluconate dehydrogenase: EROM_050870. Alternatively: 6-Phospho-D-gluconate + NAD+ <=> D-Ribulose 5-phosphate + CO2 + NADH + H+ (R10221, EC 1.1.1.343). Catalysed by 6-phosphogluconate dehydrogenase: EROM_050870.

## UDP-Glc biosynthesis, Glc => UDP-Glc (module M00549, complete in this genome)
1. alpha-D-Glucose <=> alpha-D-Glucose 6-phosphate. Reaction R01786 (EROM_111430), as in step 1 of module M00001.
2. alpha-D-Glucose 6-phosphate <=> D-Glucose 1-phosphate. D-Glucose 1-phosphate <=> alpha-D-Glucose 6-phosphate (R00959, EC 5.4.2.2). Catalysed by phosphoglucomutase / phosphopentomutase: EROM_030240.
3. D-Glucose 1-phosphate <=> UDP-glucose. UTP + D-Glucose 1-phosphate <=> Diphosphate + UDP-glucose (R00289, EC 2.7.7.9). Catalysed by UTP--glucose-1-phosphate uridylyltransferase: EROM_030180.

## Phosphatidylethanolamine (PE) biosynthesis, ethanolamine => PE (module M00092, complete in this genome)
1. Ethanolamine <=> Ethanolamine phosphate. ATP + Ethanolamine <=> ADP + Ethanolamine phosphate (R01468, EC 2.7.1.82). Catalysed by choline/ethanolamine kinase: EROM_030030.
2. Ethanolamine phosphate <=> CDP-ethanolamine. CTP + Ethanolamine phosphate <=> Diphosphate + CDP-ethanolamine (R02038, EC 2.7.7.14). Catalysed by ethanolamine-phosphate cytidylyltransferase: EROM_110740.
3. CDP-ethanolamine <=> Phosphatidylethanolamine. CDP-ethanolamine + 1,2-Diacyl-sn-glycerol <=> CMP + Phosphatidylethanolamine (R02057, EC 2.7.8.1). Catalysed by ethanolaminephosphotransferase: EROM_110480.

## GDP-Man biosynthesis, Man => GDP-Man (module M01015, complete in this genome)
1. D-Mannose <=> D-Mannose 6-phosphate. ATP + D-Mannose <=> ADP + D-Mannose 6-phosphate (R01326, EC 2.7.1.1). Catalysed by hexokinase: EROM_111430.
2. D-Mannose 6-phosphate <=> D-Mannose 1-phosphate (R01818, EC 5.4.2.8). Catalysed by phosphomannomutase: EROM_050220.
3. D-Mannose 1-phosphate <=> GDP-mannose. GTP + D-Mannose 1-phosphate <=> Diphosphate + GDP-mannose (R00885, EC 2.7.7.13). Catalysed by mannose-1-phosphate guanylyltransferase: EROM_110560.

## Pentose phosphate pathway (Pentose phosphate cycle) (module M00004, partly present)
1. beta-D-Glucose 6-phosphate <=> D-Glucono-1,5-lactone 6-phosphate. Reaction R02736 (EROM_081820), as in step 1 of module M00006. Alternatively: Reaction R10907 (EROM_081820), as in step 1 of module M00006.
2. D-Glucono-1,5-lactone 6-phosphate <=> 6-Phospho-D-gluconate. Reaction R02035 (EROM_040670), as in step 2 of module M00006.
3. 6-Phospho-D-gluconate <=> D-Ribulose 5-phosphate. Reaction R01528 (EROM_050870), as in step 3 of module M00006. Alternatively: Reaction R10221 (EROM_050870), as in step 3 of module M00006.
4. D-Ribulose 5-phosphate <=> D-Xylulose 5-phosphate (R01529, EC 5.1.3.1). Catalysed by ribulose-phosphate 3-epimerase: EROM_060990.
5. From the product of step 3: D-Ribulose 5-phosphate <=> D-Ribose 5-phosphate. D-Ribose 5-phosphate <=> D-Ribulose 5-phosphate (R01056, EC 5.3.1.6). Catalysed by ribose 5-phosphate isomerase A: EROM_100040.
6. D-Ribose 5-phosphate + D-Xylulose 5-phosphate <=> Sedoheptulose 7-phosphate + D-Glyceraldehyde 3-phosphate. Sedoheptulose 7-phosphate + D-Glyceraldehyde 3-phosphate <=> D-Ribose 5-phosphate + D-Xylulose 5-phosphate (R01641, EC 2.2.1.1). Catalysed by transketolase: EROM_060020.
7. Sedoheptulose 7-phosphate + D-Glyceraldehyde 3-phosphate <=> D-Erythrose 4-phosphate + D-Fructose 6-phosphate. Reaction R08575. No gene is listed for this step.
8. D-Erythrose 4-phosphate + D-Xylulose 5-phosphate <=> D-Fructose 6-phosphate + D-Glyceraldehyde 3-phosphate. D-Fructose 6-phosphate + D-Glyceraldehyde 3-phosphate <=> D-Erythrose 4-phosphate + D-Xylulose 5-phosphate (R01067, EC 2.2.1.1). Catalysed by transketolase: EROM_060020.
9. D-Fructose 6-phosphate <=> alpha-D-Glucose 6-phosphate. Reaction R13199 (EROM_050660), as in step 2 of module M00001.
10. alpha-D-Glucose 6-phosphate <=> beta-D-Glucose 6-phosphate (R02739, EC 5.3.1.9). Catalysed by glucose-6-phosphate isomerase: EROM_050660.

## C5 isoprenoid biosynthesis, mevalonate pathway (module M00095, partly present)
1. Acetyl-CoA <=> Acetoacetyl-CoA. 2 Acetyl-CoA <=> CoA + Acetoacetyl-CoA (R00238, EC 2.3.1.16). Catalysed by acetyl-CoA acyltransferase 1: EROM_060890.
2. Acetoacetyl-CoA + Acetyl-CoA <=> (S)-3-Hydroxy-3-methylglutaryl-CoA. (S)-3-Hydroxy-3-methylglutaryl-CoA + CoA <=> Acetyl-CoA + H2O + Acetoacetyl-CoA (R01978, EC 2.3.3.10). Catalysed by hydroxymethylglutaryl-CoA synthase: EROM_100380.
3. (S)-3-Hydroxy-3-methylglutaryl-CoA <=> (R)-Mevalonate. (R)-Mevalonate + CoA + 2 NADP+ <=> (S)-3-Hydroxy-3-methylglutaryl-CoA + 2 NADPH + 2 H+ (R02082, EC 1.1.1.34). Catalysed by hydroxymethylglutaryl-CoA reductase (NADPH): EROM_101620.
4. (R)-Mevalonate <=> (R)-5-Phosphomevalonate. ATP + (R)-Mevalonate <=> ADP + (R)-5-Phosphomevalonate (R02245, EC 2.7.1.36). Catalysed by mevalonate kinase: EROM_091780.
5. (R)-5-Phosphomevalonate <=> (R)-5-Diphosphomevalonate. Reaction R03245. No gene is listed for this step.
6. (R)-5-Diphosphomevalonate <=> Isopentenyl diphosphate. ATP + (R)-5-Diphosphomevalonate <=> ADP + Orthophosphate + Isopentenyl diphosphate + CO2 (R01121, EC 4.1.1.33). Catalysed by diphosphomevalonate decarboxylase: EROM_060420.
7. Isopentenyl diphosphate <=> Dimethylallyl diphosphate (R01123, EC 5.3.3.2). Catalysed by isopentenyl-diphosphate Delta-isomerase: EROM_020140.

## Pyrimidine deoxyribonucleotide biosynthesis, UDP => dTTP (module M00938, partly present)
1. UDP <=> dUDP. Reaction R02018 (EROM_100800, EROM_060660), as in step 7 of module M00053.
2. dUDP <=> dUTP. Reaction R02331 (EROM_061520), as in step 8 of module M00053.
3. dUTP <=> dUMP. dUTP + H2O <=> dUMP + Diphosphate (R02100, EC 3.6.1.23). Catalysed by dUTP diphosphatase: EROM_050250, EROM_060350.
4. dUMP <=> dTMP. Reaction R02101 or R06613. No gene is listed for this step.
5. dTMP <=> dTDP. ATP + dTMP <=> ADP + dTDP (R02094, EC 2.7.4.9). Catalysed by dTMP kinase: EROM_041210.
6. dTDP <=> dTTP. ATP + dTDP <=> ADP + dTTP (R02093, EC 2.7.4.6). Catalysed by nucleoside-diphosphate kinase: EROM_061520.

## Pyrimidine ribonucleotide biosynthesis, UMP => UDP/UTP,CDP/CTP (module M00052, partly present)
1. UMP <=> UDP. Reaction R00158. No gene is listed for this step.
2. UDP <=> UTP. ATP + UDP <=> ADP + UTP (R00156, EC 2.7.4.6). Catalysed by nucleoside-diphosphate kinase: EROM_061520.
3. UTP <=> CTP. ATP + UTP + Ammonia <=> ADP + Orthophosphate + CTP (R00571, EC 6.3.4.2). Catalysed by CTP synthase: EROM_110330, EROM_110750. Alternatively: ATP + UTP + L-Glutamine + H2O <=> ADP + Orthophosphate + CTP + L-Glutamate (R00573, EC 6.3.4.2). Catalysed by CTP synthase: EROM_110330, EROM_110750.
4. CTP <=> CDP. ATP + CDP <=> ADP + CTP (R00570, EC 2.7.4.6). Catalysed by nucleoside-diphosphate kinase: EROM_061520.

## Sphingosine biosynthesis (module M00099, partly present)
1. Palmitoyl-CoA <=> 3-Dehydrosphinganine. Palmitoyl-CoA + L-Serine <=> 3-Dehydrosphinganine + CoA + CO2 (R01281, EC 2.3.1.50). Catalysed by serine palmitoyltransferase: EROM_020770, EROM_050740.
2. 3-Dehydrosphinganine <=> Sphinganine. Sphinganine + NADP+ <=> 3-Dehydrosphinganine + NADPH + H+ (R02978, EC 1.1.1.102). Catalysed by 3-dehydrosphinganine reductase: EROM_110950.
3. Sphinganine <=> Dihydroceramide. Acyl-CoA + Sphinganine <=> CoA + Dihydroceramide (R06517, EC 2.3.1.291). Catalysed by sphingoid base N-palmitoyltransferase: EROM_081360.
4. Dihydroceramide <=> N-Acylsphingosine. Reaction R06519. No gene is listed for this step.
5. N-Acylsphingosine <=> Sphingosine. Reaction R01494. No gene is listed for this step.

## Triacylglycerol biosynthesis (module M00089, partly present)
1. sn-Glycerol 3-phosphate <=> 1-Acyl-sn-glycerol 3-phosphate. sn-Glycerol 3-phosphate + Acyl-CoA <=> 1-Acyl-sn-glycerol 3-phosphate + CoA (R00851, EC 2.3.1.15). Catalysed by glycerol-3-phosphate O-acyltransferase 3/4: EROM_100190.
2. 1-Acyl-sn-glycerol 3-phosphate <=> Phosphatidate. Reaction R02241. No gene is listed for this step.
3. Phosphatidate <=> 1,2-Diacyl-sn-glycerol. Phosphatidate + H2O <=> 1,2-Diacyl-sn-glycerol + Orthophosphate (R02239, EC 3.1.3.4). Catalysed by phosphatidate phosphatase LPIN: EROM_020110.
4. 1,2-Diacyl-sn-glycerol <=> Triacylglycerol. Triacylglycerol + CoA <=> 1,2-Diacyl-sn-glycerol + Acyl-CoA (R02251, EC 2.3.1.20). Catalysed by diacylglycerol O-acyltransferase 1: EROM_100180.

## UDP-GlcNAc biosynthesis, eukaryotes, Fru-6P => UDP-GlcNAc (module M00892, partly present)
1. D-Fructose 6-phosphate <=> D-Glucosamine 6-phosphate. L-Glutamine + D-Fructose 6-phosphate <=> L-Glutamate + D-Glucosamine 6-phosphate (R00768, EC 2.6.1.16). Catalysed by glutamine---fructose-6-phosphate transaminase (isomerizing): EROM_071220.
2. D-Glucosamine 6-phosphate <=> N-Acetyl-D-glucosamine 6-phosphate. Acetyl-CoA + D-Glucosamine 6-phosphate <=> CoA + N-Acetyl-D-glucosamine 6-phosphate (R02058, EC 2.3.1.4). Catalysed by glucosamine-phosphate N-acetyltransferase: EROM_071680.
3. N-Acetyl-D-glucosamine 6-phosphate <=> N-Acetyl-alpha-D-glucosamine 1-phosphate (R08193, EC 5.4.2.3). Catalysed by phosphoacetylglucosamine mutase: EROM_010440.
4. N-Acetyl-alpha-D-glucosamine 1-phosphate <=> UDP-N-acetyl-alpha-D-glucosamine. Reaction R00416. No gene is listed for this step.

## C10-C20 isoprenoid biosynthesis, bacteria (module M00364, partly present)
1. Dimethylallyl diphosphate + Isopentenyl diphosphate <=> Geranyl diphosphate. Dimethylallyl diphosphate + Isopentenyl diphosphate <=> Diphosphate + Geranyl diphosphate (R01658, EC 2.5.1.1). Catalysed by farnesyl diphosphate synthase: EROM_111700.
2. Geranyl diphosphate + Isopentenyl diphosphate <=> trans,trans-Farnesyl diphosphate. Geranyl diphosphate + Isopentenyl diphosphate <=> Diphosphate + trans,trans-Farnesyl diphosphate (R02003, EC 2.5.1.10). Catalysed by farnesyl diphosphate synthase: EROM_111700.
3. trans,trans-Farnesyl diphosphate + Isopentenyl diphosphate <=> Geranylgeranyl diphosphate. Reaction R02061. No gene is listed for this step.

## Adenine ribonucleotide biosynthesis, IMP => ADP,ATP (module M00049, partly present)
1. IMP <=> N6-(1,2-Dicarboxyethyl)-AMP. Reaction R01135. No gene is listed for this step.
2. N6-(1,2-Dicarboxyethyl)-AMP <=> AMP. Reaction R01083. No gene is listed for this step.
3. AMP <=> ADP. ATP + AMP <=> 2 ADP (R00127, EC 2.7.4.3). Catalysed by adenylate kinase: EROM_060590; adenylate kinase: EROM_100840.
4. ADP <=> ATP. ATP + NDP <=> ADP + Nucleoside triphosphate (R00331, EC 2.7.4.6). Catalysed by nucleoside-diphosphate kinase: EROM_061520.

## Guanine ribonucleotide biosynthesis, IMP => GDP,GTP (module M00050, partly present)
1. IMP <=> Xanthosine 5'-phosphate. Reaction R01130. No gene is listed for this step.
2. Xanthosine 5'-phosphate <=> GMP. Reaction R01230 or R01231. No gene is listed for this step.
3. GMP <=> GDP. ATP + GMP <=> ADP + GDP (R00332, EC 2.7.4.8). Catalysed by guanylate kinase: EROM_011040.
4. GDP <=> GTP. ATP + GDP <=> ADP + GTP (R00330, EC 2.7.4.6). Catalysed by nucleoside-diphosphate kinase: EROM_061520.

## Inositol phosphate metabolism, PI=> PIP2 => Ins(1,4,5)P3 => Ins(1,3,4,5)P4 (module M00130, partly present)
1. 1-Phosphatidyl-D-myo-inositol <=> 1-Phosphatidyl-1D-myo-inositol 4-phosphate. ATP + 1-Phosphatidyl-D-myo-inositol <=> ADP + 1-Phosphatidyl-1D-myo-inositol 4-phosphate (R03361, EC 2.7.1.67). Catalysed by phosphatidylinositol 4-kinase A: EROM_110300; phosphatidylinositol 4-kinase B: EROM_030980.
2. 1-Phosphatidyl-1D-myo-inositol 4-phosphate <=> 1-Phosphatidyl-D-myo-inositol 4,5-bisphosphate. ATP + 1-Phosphatidyl-1D-myo-inositol 4-phosphate <=> ADP + 1-Phosphatidyl-D-myo-inositol 4,5-bisphosphate (R03469, EC 2.7.1.68). Catalysed by 1-phosphatidylinositol-4-phosphate 5-kinase: EROM_030230.
3. 1-Phosphatidyl-D-myo-inositol 4,5-bisphosphate <=> D-myo-Inositol 1,4,5-trisphosphate. Reaction R03435. No gene is listed for this step.
4. D-myo-Inositol 1,4,5-trisphosphate <=> 1D-myo-Inositol 1,3,4,5-tetrakisphosphate. Reaction R03433. No gene is listed for this step.

## Further reactions
* 3-Oxopalmitoyl-CoA <=> Tetradecanoyl-CoA + Acetyl-CoA. Tetradecanoyl-CoA + Acetyl-CoA <=> CoA + 3-Oxopalmitoyl-CoA (R03991, EC 2.3.1.16). Catalysed by acetyl-CoA acyltransferase 1: EROM_060890.
* 3-Oxotetradecanoyl-CoA <=> Lauroyl-CoA + Acetyl-CoA. Lauroyl-CoA + Acetyl-CoA <=> CoA + 3-Oxotetradecanoyl-CoA (R03858, EC 2.3.1.16). Catalysed by acetyl-CoA acyltransferase 1: EROM_060890.
* 3-Oxododecanoyl-CoA <=> Decanoyl-CoA + Acetyl-CoA. Decanoyl-CoA + Acetyl-CoA <=> CoA + 3-Oxododecanoyl-CoA (R04742, EC 2.3.1.16). Catalysed by acetyl-CoA acyltransferase 1: EROM_060890.
* 3-Oxodecanoyl-CoA <=> Octanoyl-CoA + Acetyl-CoA. Octanoyl-CoA + Acetyl-CoA <=> CoA + 3-Oxodecanoyl-CoA (R03778, EC 2.3.1.16). Catalysed by acetyl-CoA acyltransferase 1: EROM_060890.
* 3-Oxooctanoyl-CoA <=> Hexanoyl-CoA + Acetyl-CoA. Hexanoyl-CoA + Acetyl-CoA <=> CoA + 3-Oxooctanoyl-CoA (R04747, EC 2.3.1.16). Catalysed by acetyl-CoA acyltransferase 1: EROM_060890.
* 3-Oxohexanoyl-CoA <=> Butanoyl-CoA + Acetyl-CoA. Acetyl-CoA + Butanoyl-CoA <=> CoA + 3-Oxohexanoyl-CoA (R01177, EC 2.3.1.16). Catalysed by acetyl-CoA acyltransferase 1: EROM_060890.
* 3-Oxo-OPC8-CoA <=> OPC6-CoA. OPC6-CoA + Acetyl-CoA <=> CoA + 3-Oxo-OPC8-CoA (R07891, EC 2.3.1.16). Catalysed by acetyl-CoA acyltransferase 1: EROM_060890.
* 3-Oxo-OPC6-CoA <=> OPC4-CoA. OPC4-CoA + Acetyl-CoA <=> CoA + 3-Oxo-OPC6-CoA (R07895, EC 2.3.1.16). Catalysed by acetyl-CoA acyltransferase 1: EROM_060890.
* 3-Oxo-OPC4-CoA <=> (+)-7-Isojasmonic acid CoA. (+)-7-Isojasmonic acid CoA + Acetyl-CoA <=> CoA + 3-Oxo-OPC4-CoA (R07899, EC 2.3.1.16). Catalysed by acetyl-CoA acyltransferase 1: EROM_060890.
* D-Erythrose 4-phosphate + Glycerone phosphate <=> Sedoheptulose 1,7-bisphosphate. Sedoheptulose 1,7-bisphosphate <=> Glycerone phosphate + D-Erythrose 4-phosphate (R01829, EC 4.1.2.13). Catalysed by fructose-bisphosphate aldolase, class I: EROM_010030.
* Dihydropteroate <=> Dihydrofolate. ATP + Dihydropteroate + L-Glutamate <=> ADP + Orthophosphate + Dihydrofolate (R02237, EC 6.3.2.17). Catalysed by folylpolyglutamate synthase: EROM_061610.
* Dihydrofolate <=> Tetrahydrofolate. Tetrahydrofolate + NAD+ <=> Dihydrofolate + NADH + H+ (R00936, EC 1.5.1.3). Catalysed by dihydrofolate reductase: EROM_011280.
* Dihydrofolate <=> Tetrahydrofolate. Tetrahydrofolate + NADP+ <=> Dihydrofolate + NADPH + H+ (R00939, EC 1.5.1.3). Catalysed by dihydrofolate reductase: EROM_011280.
* Dolichyl phosphate D-mannose + [Protein]-L-serine <=> (Man)1 (Ser/Thr)1. Dolichyl phosphate D-mannose + [Protein]-L-serine <=> Dolichyl phosphate + G13027 (R07620, EC 2.4.1.109). Catalysed by dolichyl-phosphate-mannose-protein mannosyltransferase: EROM_021210, EROM_060900.
* Glycine <=> L-Serine. 5,10-Methylenetetrahydrofolate + Glycine + H2O <=> Tetrahydrofolate + L-Serine (R00945, EC 2.1.2.1). Catalysed by glycine hydroxymethyltransferase: EROM_011260.
* L-Glutamate <=> L-Glutamyl-tRNA(Glu). tRNA(Glu) + L-Glutamate + ATP <=> L-Glutamyl-tRNA(Glu) + Diphosphate + AMP (R05578, EC 6.1.1.17). Catalysed by glutamyl-tRNA synthetase: EROM_021120.
* Guanosine <=> alpha-D-Ribose 1-phosphate. Guanosine + Orthophosphate <=> Guanine + alpha-D-Ribose 1-phosphate (R02147, EC 2.4.2.1). Catalysed by purine-nucleoside phosphorylase: EROM_011100.
* 1-Phosphatidyl-D-myo-inositol <=> (GlcNAc)1 (Ino-P)1. UDP-N-acetyl-D-glucosamine + 1-Phosphatidyl-D-myo-inositol <=> UDP + G00143 (R05916, EC 2.4.1.198). Catalysed by phosphatidylinositol N-acetylglucosaminyltransferase subunit A: EROM_090580.
* (GlcNAc)1 (Ino-P)1 <=> (GlcN)1 (Ino-P)1. G00143 + H2O <=> G00144 + Acetate (R05917, EC 3.5.1.89). Catalysed by N-acetylglucosaminylphosphatidylinositol deacetylase: EROM_080220.
* (GlcN)1 (Ino-P)1 <=> (GlcN)1 (Ino(acyl)-P)1. G00144 + Palmitoyl-CoA <=> G00145 + CoA (R05918, EC 2.3.-.-). Catalysed by glucosaminylphosphatidylinositol acyltransferase: EROM_050700, EROM_090040.
* (GlcN)1 (Ino(acyl)-P)1 (Man)1 <=> (GlcN)1 (Ino(acyl)-P)1 (Man)2. G00146 + Dolichyl phosphate D-mannose <=> G13128 + Dolichyl phosphate (R12350, EC 2.4.1.-). Catalysed by GPI mannosyltransferase 2: EROM_090940.
* (GlcN)1 (Ino(acyl)-P)1 (Man)3 (EtN)1 (P)1 <=> (GlcN)1 (Ino(acyl)-P)1 (Man)3 (EtN)2 (P)2. Phosphatidylethanolamine + G00149 <=> 1,2-Diacyl-sn-glycerol + G13044 (R08107, EC 2.7.-.-). Catalysed by GPI ethanolamine phosphate transferase 3 subunit O: EROM_070240.
* 2,5-Diamino-6-(5-phospho-D-ribitylamino)pyrimidin-4(3H)-one <=> 5-Amino-6-(5'-phospho-D-ribitylamino)uracil. 2,5-Diamino-6-(5-phospho-D-ribitylamino)pyrimidin-4(3H)-one + H2O <=> 5-Amino-6-(5'-phospho-D-ribitylamino)uracil + Ammonia (R09377). Catalysed by tRNA pseudouridine32 synthase / 2,5-diamino-6-(5-phospho-D-ribitylamino)-pyrimidin-4(3H)-one deaminase: EROM_050690.
* (6Z,9Z,12Z,15Z,18Z,21Z)-3-Oxotetracosahexaenoyl-CoA => (4Z,7Z,10Z,13Z,16Z,19Z)-Docosahexaenoyl-CoA. (4Z,7Z,10Z,13Z,16Z,19Z)-Docosahexaenoyl-CoA + Acetyl-CoA <=> CoA + (6Z,9Z,12Z,15Z,18Z,21Z)-3-Oxotetracosahexaenoyl-CoA (R07937, EC 2.3.1.16). Catalysed by acetyl-CoA acyltransferase 1: EROM_060890.
* (6Z,9Z,12Z,15Z,18Z)-3-Oxotetracosapentaenoyl-CoA => (4Z,7Z,10Z,13Z,16Z)-Docosapentaenoyl-CoA. (4Z,7Z,10Z,13Z,16Z)-Docosapentaenoyl-CoA + Acetyl-CoA <=> CoA + (6Z,9Z,12Z,15Z,18Z)-3-Oxotetracosapentaenoyl-CoA (R07953, EC 2.3.1.16). Catalysed by acetyl-CoA acyltransferase 1: EROM_060890.
